A KEGG organism pathway
Organism: Paracoccus tegillarcae (Prokaryotes > Bacteria > Alphaproteobacteria > Paracoccus)
The steps and any description are KEGG's general ones. This genome's genes are matched to them by orthology.

## Reaction sequence 1
(1) Pyruvate => (S)-2-Acetolactate. (S)-2-Acetolactate + CO2 <=> 2 Pyruvate (R00226, EC 2.2.1.6). Catalysed by acetolactate synthase I/II/III large subunit: CUV01_00745, CUV01_04925, CUV01_14685; acetolactate synthase I/III small subunit: CUV01_14680.
(2) (S)-2-Acetolactate <=> 3-Hydroxy-3-methyl-2-oxobutanoic acid (R05071, EC 1.1.1.86). Catalysed by ketol-acid reductoisomerase: CUV01_01540.
(3) 3-Hydroxy-3-methyl-2-oxobutanoic acid => (R)-2,3-Dihydroxy-3-methylbutanoate. (R)-2,3-Dihydroxy-3-methylbutanoate + NADP+ <=> 3-Hydroxy-3-methyl-2-oxobutanoic acid + NADPH + H+ (R04440, EC 1.1.1.86). Catalysed by ketol-acid reductoisomerase: CUV01_01540.
- Alternative to steps 2-3: (S)-2-Acetolactate => (R)-2,3-Dihydroxy-3-methylbutanoate. (R)-2,3-Dihydroxy-3-methylbutanoate + NADP+ <=> (S)-2-Acetolactate + NADPH + H+ (R04439, EC 1.1.1.86). Catalysed by ketol-acid reductoisomerase: CUV01_01540.
(4) (R)-2,3-Dihydroxy-3-methylbutanoate => 3-Methyl-2-oxobutanoic acid. (R)-2,3-Dihydroxy-3-methylbutanoate <=> 3-Methyl-2-oxobutanoic acid + H2O (R04441, EC 4.2.1.9). Catalysed by dihydroxy-acid dehydratase: ilvD (CUV01_05485).
(5) 3-Methyl-2-oxobutanoic acid <=> L-Valine. L-Valine + 2-Oxoglutarate <=> 3-Methyl-2-oxobutanoic acid + L-Glutamate (R01214, EC 2.6.1.42). Catalysed by branched-chain amino acid aminotransferase: CUV01_03240, CUV01_04770.
(6) New starting compound: 2-Oxobutanoate => (S)-2-Aceto-2-hydroxybutanoate. Pyruvate + 2-Oxobutanoate <=> (S)-2-Aceto-2-hydroxybutanoate + CO2 (R08648, EC 2.2.1.6). Catalysed by acetolactate synthase I/II/III large subunit: CUV01_00745, CUV01_04925, CUV01_14685; acetolactate synthase I/III small subunit: CUV01_14680.
(7) (S)-2-Aceto-2-hydroxybutanoate <=> (R)-3-Hydroxy-3-methyl-2-oxopentanoate (R05069, EC 1.1.1.86). Catalysed by ketol-acid reductoisomerase: CUV01_01540.
(8) (R)-3-Hydroxy-3-methyl-2-oxopentanoate => (R)-2,3-Dihydroxy-3-methylpentanoate. (R)-2,3-Dihydroxy-3-methylpentanoate + NADP+ <=> (R)-3-Hydroxy-3-methyl-2-oxopentanoate + NADPH + H+ (R05068, EC 1.1.1.86). Catalysed by ketol-acid reductoisomerase: CUV01_01540.
(9) (R)-2,3-Dihydroxy-3-methylpentanoate => (S)-3-Methyl-2-oxopentanoic acid. (R)-2,3-Dihydroxy-3-methylpentanoate <=> (S)-3-Methyl-2-oxopentanoic acid + H2O (R05070, EC 4.2.1.9). Catalysed by dihydroxy-acid dehydratase: ilvD.
(10) (S)-3-Methyl-2-oxopentanoic acid <=> L-Isoleucine. L-Isoleucine + 2-Oxoglutarate <=> (S)-3-Methyl-2-oxopentanoic acid + L-Glutamate (R02199, EC 2.6.1.42). Catalysed by branched-chain amino acid aminotransferase: CUV01_03240, CUV01_04770.

## Reaction sequence 2
(1) L-Aspartate => 4-Phospho-L-aspartate. ATP + L-Aspartate <=> ADP + 4-Phospho-L-aspartate (R00480, EC 2.7.2.4). Catalysed by aspartate kinase: CUV01_03430, CUV01_03835.
(2) 4-Phospho-L-aspartate => L-Aspartate 4-semialdehyde. L-Aspartate 4-semialdehyde + Orthophosphate + NADP+ <=> 4-Phospho-L-aspartate + NADPH + H+ (R02291, EC 1.2.1.11). Catalysed by aspartate-semialdehyde dehydrogenase: asd (CUV01_06905), CUV01_07280.
(3) L-Aspartate 4-semialdehyde => (2S,4S)-4-Hydroxy-2,3,4,5-tetrahydrodipicolinate. L-Aspartate 4-semialdehyde + Pyruvate <=> (2S,4S)-4-Hydroxy-2,3,4,5-tetrahydrodipicolinate + H2O (R10147, EC 4.3.3.7). Catalysed by 4-hydroxy-tetrahydrodipicolinate synthase: CUV01_00645, CUV01_02425, CUV01_02715, CUV01_07920.
(4) (2S,4S)-4-Hydroxy-2,3,4,5-tetrahydrodipicolinate => 2,3,4,5-Tetrahydrodipicolinate. 2,3,4,5-Tetrahydrodipicolinate + NAD+ + H2O <=> (2S,4S)-4-Hydroxy-2,3,4,5-tetrahydrodipicolinate + NADH + H+ (R04198, EC 1.17.1.8). Catalysed by 4-hydroxy-tetrahydrodipicolinate reductase: CUV01_07335. Alternatively: 2,3,4,5-Tetrahydrodipicolinate + NADP+ + H2O <=> (2S,4S)-4-Hydroxy-2,3,4,5-tetrahydrodipicolinate + NADPH + H+ (R04199, EC 1.17.1.8). Catalysed by 4-hydroxy-tetrahydrodipicolinate reductase: CUV01_07335.
(5) 2,3,4,5-Tetrahydrodipicolinate => N-Succinyl-2-L-amino-6-oxoheptanedioate. Succinyl-CoA + 2,3,4,5-Tetrahydrodipicolinate + H2O <=> CoA + N-Succinyl-2-L-amino-6-oxoheptanedioate (R04365, EC 2.3.1.117). Catalysed by 2,3,4,5-tetrahydropyridine-2,6-dicarboxylate N-succinyltransferase: dapD (CUV01_08255).
(6) N-Succinyl-2-L-amino-6-oxoheptanedioate => N-Succinyl-LL-2,6-diaminoheptanedioate. N-Succinyl-LL-2,6-diaminoheptanedioate + 2-Oxoglutarate <=> N-Succinyl-2-L-amino-6-oxoheptanedioate + L-Glutamate (R04475, EC 2.6.1.17). Catalysed by acetylornithine/N-succinyldiaminopimelate aminotransferase: CUV01_02890.
(7) N-Succinyl-LL-2,6-diaminoheptanedioate => LL-2,6-Diaminoheptanedioate. N-Succinyl-LL-2,6-diaminoheptanedioate + H2O <=> Succinate + LL-2,6-Diaminoheptanedioate (R02734, EC 3.5.1.18). Catalysed by succinyl-diaminopimelate desuccinylase: CUV01_02970, CUV01_04630.
(8) LL-2,6-Diaminoheptanedioate <=> meso-2,6-Diaminoheptanedioate (R02735, EC 5.1.1.7). Catalysed by diaminopimelate epimerase: CUV01_10425.
(9) meso-2,6-Diaminoheptanedioate => L-Lysine. meso-2,6-Diaminoheptanedioate <=> L-Lysine + CO2 (R00451, EC 4.1.1.20). Catalysed by diaminopimelate decarboxylase: CUV01_01690, CUV01_01695, lysA (CUV01_09425).

## Reaction sequence 3
(1) Phosphoenolpyruvate + D-Erythrose 4-phosphate => 2-Dehydro-3-deoxy-D-arabino-heptonate 7-phosphate. Phosphoenolpyruvate + D-Erythrose 4-phosphate + H2O <=> 2-Dehydro-3-deoxy-D-arabino-heptonate 7-phosphate + Orthophosphate (R01826, EC 2.5.1.54). Catalysed by 3-deoxy-7-phosphoheptulonate synthase: CUV01_08175.
(2) 2-Dehydro-3-deoxy-D-arabino-heptonate 7-phosphate => 3-Dehydroquinate. 2-Dehydro-3-deoxy-D-arabino-heptonate 7-phosphate <=> 3-Dehydroquinate + Orthophosphate (R03083, EC 4.2.3.4). Catalysed by 3-dehydroquinate synthase: CUV01_11975.
(3) 3-Dehydroquinate => 3-Dehydroshikimate. 3-Dehydroquinate <=> 3-Dehydroshikimate + H2O (R03084, EC 4.2.1.10). Catalysed by 3-dehydroquinate dehydratase II: CUV01_06295, aroQ (CUV01_10995).
(4) 3-Dehydroshikimate => Shikimate. Shikimate + NADP+ <=> 3-Dehydroshikimate + NADPH + H+ (R02413, EC 1.1.1.25). Catalysed by shikimate dehydrogenase: CUV01_07425.
(5) Shikimate => Shikimate 3-phosphate. ATP + Shikimate <=> ADP + Shikimate 3-phosphate (R02412, EC 2.7.1.71). Catalysed by shikimate kinase: CUV01_11970.
(6) Shikimate 3-phosphate => 5-O-(1-Carboxyvinyl)-3-phosphoshikimate. Phosphoenolpyruvate + Shikimate 3-phosphate <=> Orthophosphate + 5-O-(1-Carboxyvinyl)-3-phosphoshikimate (R03460, EC 2.5.1.19). Catalysed by 3-phosphoshikimate 1-carboxyvinyltransferase: aroA (CUV01_14930).
(7) 5-O-(1-Carboxyvinyl)-3-phosphoshikimate => Chorismate. 5-O-(1-Carboxyvinyl)-3-phosphoshikimate <=> Chorismate + Orthophosphate (R01714, EC 4.2.3.5). Catalysed by chorismate synthase: CUV01_08905.

## Reaction sequence 4
(1) Chorismate => Anthranilate. Chorismate + Ammonia <=> Anthranilate + Pyruvate + H2O (R00985, EC 4.1.3.27). Catalysed by anthranilate synthase component I: CUV01_13600; anthranilate synthase component II: CUV01_13580. Alternatively: Chorismate + L-Glutamine <=> Anthranilate + Pyruvate + L-Glutamate (R00986, EC 4.1.3.27). Catalysed by anthranilate synthase component I: CUV01_13600; anthranilate synthase component II: CUV01_13580.
(2) Anthranilate => N-(5-Phospho-D-ribosyl)anthranilate. N-(5-Phospho-D-ribosyl)anthranilate + Diphosphate <=> Anthranilate + 5-Phospho-alpha-D-ribose 1-diphosphate (R01073, EC 2.4.2.18). Catalysed by anthranilate phosphoribosyltransferase: trpD (CUV01_13575).
(3) N-(5-Phospho-D-ribosyl)anthranilate <=> 1-(2-Carboxyphenylamino)-1-deoxy-D-ribulose 5-phosphate (R03509, EC 5.3.1.24). Catalysed by phosphoribosylanthranilate isomerase: CUV01_15530.
(4) 1-(2-Carboxyphenylamino)-1-deoxy-D-ribulose 5-phosphate => Indoleglycerol phosphate. 1-(2-Carboxyphenylamino)-1-deoxy-D-ribulose 5-phosphate <=> Indoleglycerol phosphate + CO2 + H2O (R03508, EC 4.1.1.48). Catalysed by indole-3-glycerol phosphate synthase: CUV01_13565.
(5) Indoleglycerol phosphate => L-Tryptophan. L-Serine + Indoleglycerol phosphate <=> L-Tryptophan + D-Glyceraldehyde 3-phosphate + H2O (R02722, EC 4.2.1.20). Catalysed by tryptophan synthase alpha chain: CUV01_15375; tryptophan synthase beta chain: trpB (CUV01_15545).

## Reaction sequence 5
(1) Glycerone phosphate <=> D-Glyceraldehyde 3-phosphate. D-Glyceraldehyde 3-phosphate <=> Glycerone phosphate (R01015, EC 5.3.1.1). Catalysed by triosephosphate isomerase (TIM): CUV01_13705.
(2) D-Glyceraldehyde 3-phosphate <=> 3-Phospho-D-glyceroyl phosphate. D-Glyceraldehyde 3-phosphate + Orthophosphate + NAD+ <=> 3-Phospho-D-glyceroyl phosphate + NADH + H+ (R01061, EC 1.2.1.12). Catalysed by glyceraldehyde 3-phosphate dehydrogenase (phosphorylating): gap (CUV01_11870).
(3) 3-Phospho-D-glyceroyl phosphate <=> 3-Phospho-D-glycerate. ATP + 3-Phospho-D-glycerate <=> ADP + 3-Phospho-D-glyceroyl phosphate (R01512, EC 2.7.2.3). Catalysed by phosphoglycerate kinase: pgk (CUV01_17820).
(4) 3-Phospho-D-glycerate <=> 2-Phospho-D-glycerate. 2-Phospho-D-glycerate <=> 3-Phospho-D-glycerate (R01518, EC 5.4.2.12). Catalysed by 2,3-bisphosphoglycerate-independent phosphoglycerate mutase: CUV01_08665.
(5) 2-Phospho-D-glycerate <=> Phosphoenolpyruvate. 2-Phospho-D-glycerate <=> Phosphoenolpyruvate + H2O (R00658, EC 4.2.1.11). Catalysed by enolase 1/2/3: CUV01_16550.
(6) Phosphoenolpyruvate => Pyruvate. ATP + Pyruvate <=> ADP + Phosphoenolpyruvate (R00200, EC 2.7.1.40). Catalysed by pyruvate kinase: pyk (CUV01_08540).

## Reaction sequence 6
(1) L-Glutamate => N-Acetyl-L-glutamate. Acetyl-CoA + L-Glutamate <=> CoA + N-Acetyl-L-glutamate (R00259, EC 2.3.1.1). Catalysed by glutamate N-acetyltransferase / amino-acid N-acetyltransferase: CUV01_09805.
(2) N-Acetyl-L-glutamate => N-Acetyl-L-glutamate 5-phosphate. ATP + N-Acetyl-L-glutamate <=> ADP + N-Acetyl-L-glutamate 5-phosphate (R02649, EC 2.7.2.8). Catalysed by acetylglutamate kinase: argB (CUV01_03545).
(3) N-Acetyl-L-glutamate 5-phosphate => N-Acetyl-L-glutamate 5-semialdehyde. N-Acetyl-L-glutamate 5-semialdehyde + Orthophosphate + NADP+ <=> N-Acetyl-L-glutamate 5-phosphate + NADPH + H+ (R03443, EC 1.2.1.38). Catalysed by N-acetyl-gamma-glutamyl-phosphate reductase: argC (CUV01_07600).
(4) N-Acetyl-L-glutamate 5-semialdehyde => N-Acetylornithine. N-Acetylornithine + 2-Oxoglutarate <=> N-Acetyl-L-glutamate 5-semialdehyde + L-Glutamate (R02283, EC 2.6.1.11). Catalysed by acetylornithine/N-succinyldiaminopimelate aminotransferase: CUV01_02890.
(5) N-Acetylornithine => L-Ornithine. N-Acetylornithine + L-Glutamate <=> L-Ornithine + N-Acetyl-L-glutamate (R02282, EC 2.3.1.35). Catalysed by glutamate N-acetyltransferase / amino-acid N-acetyltransferase: CUV01_09805.

## Reaction sequence 7
(1) D-Fructose 6-phosphate + D-Glyceraldehyde 3-phosphate <=> D-Erythrose 4-phosphate + D-Xylulose 5-phosphate (R01067, EC 2.2.1.1). Catalysed by transketolase: CUV01_01445, CUV01_01450, CUV01_06065, CUV01_06070, tkt (CUV01_11940), CUV01_13155, CUV01_13160.
(2) D-Erythrose 4-phosphate + D-Fructose 6-phosphate <=> Sedoheptulose 7-phosphate + D-Glyceraldehyde 3-phosphate. Sedoheptulose 7-phosphate + D-Glyceraldehyde 3-phosphate <=> D-Erythrose 4-phosphate + D-Fructose 6-phosphate (R08575, EC 2.2.1.2). Catalysed by transaldolase: fsa (CUV01_04870).
(3) Sedoheptulose 7-phosphate + D-Glyceraldehyde 3-phosphate <=> D-Ribose 5-phosphate + D-Xylulose 5-phosphate (R01641, EC 2.2.1.1). Catalysed by transketolase: CUV01_01445, CUV01_01450, CUV01_06065, CUV01_06070, tkt, CUV01_13155, CUV01_13160.
(4) D-Xylulose 5-phosphate <=> D-Ribulose 5-phosphate. D-Ribulose 5-phosphate <=> D-Xylulose 5-phosphate (R01529, EC 5.1.3.1). Catalysed by ribulose-phosphate 3-epimerase: CUV01_07715.
(5) D-Ribulose 5-phosphate <=> D-Ribose 5-phosphate. D-Ribose 5-phosphate <=> D-Ribulose 5-phosphate (R01056, EC 5.3.1.6). Catalysed by ribose 5-phosphate isomerase A: CUV01_13755.

## Reaction sequence 8
(1) 3-Phospho-D-glycerate <=> 3-Phosphonooxypyruvate. 3-Phospho-D-glycerate + NAD+ <=> 3-Phosphonooxypyruvate + NADH + H+ (R01513, EC 1.1.1.95). Catalysed by D-3-phosphoglycerate dehydrogenase / 2-oxoglutarate reductase: CUV01_06980.
(2) 3-Phosphonooxypyruvate <=> O-Phospho-L-serine. O-Phospho-L-serine + 2-Oxoglutarate <=> 3-Phosphonooxypyruvate + L-Glutamate (R04173, EC 2.6.1.52). Catalysed by phosphoserine aminotransferase: CUV01_06985.
(3) O-Phospho-L-serine => L-Serine. O-Phospho-L-serine + H2O <=> L-Serine + Orthophosphate (R00582, EC 3.1.3.3). Catalysed by phosphoserine phosphatase: serB (CUV01_06995).

## Reaction sequence 9
(1) Oxaloacetate + Acetyl-CoA => Citrate. Citrate + CoA <=> Acetyl-CoA + H2O + Oxaloacetate (R00351, EC 2.3.3.1). Catalysed by citrate synthase: gltA (CUV01_11680).
(2) Citrate => Isocitrate. Citrate <=> cis-Aconitate + H2O (R01325, EC 4.2.1.3). Catalysed by aconitate hydratase: acnA (CUV01_11485). Then: Isocitrate <=> cis-Aconitate + H2O (R01900, EC 4.2.1.3). Catalysed by aconitate hydratase: acnA. Alternatively: Citrate <=> Isocitrate (R01324, EC 4.2.1.3). Catalysed by aconitate hydratase: acnA.
(3) Isocitrate => 2-Oxoglutarate. Isocitrate + NADP+ <=> Oxalosuccinate + NADPH + H+ (R01899, EC 1.1.1.42). Catalysed by isocitrate dehydrogenase: CUV01_11275. Then: Oxalosuccinate <=> 2-Oxoglutarate + CO2 (R00268, EC 1.1.1.42). Catalysed by isocitrate dehydrogenase: CUV01_11275. Alternatively: Isocitrate + NADP+ <=> 2-Oxoglutarate + CO2 + NADPH + H+ (R00267, EC 1.1.1.42). Catalysed by isocitrate dehydrogenase: CUV01_11275.

## Reaction sequence 10
(1) L-Glutamate => L-Glutamyl 5-phosphate. ATP + L-Glutamate <=> ADP + L-Glutamyl 5-phosphate (R00239, EC 2.7.2.11). Catalysed by glutamate 5-kinase: CUV01_16525.
(2) L-Glutamyl 5-phosphate => L-Glutamate 5-semialdehyde. L-Glutamate 5-semialdehyde + Orthophosphate + NADP+ <=> L-Glutamyl 5-phosphate + NADPH + H+ (R03313, EC 1.2.1.41). Catalysed by glutamate-5-semialdehyde dehydrogenase: CUV01_17180.
(3) L-Glutamate 5-semialdehyde => (S)-1-Pyrroline-5-carboxylate. L-Glutamate 5-semialdehyde <=> (S)-1-Pyrroline-5-carboxylate + H2O (R03314). Non-enzymatic.
(4) (S)-1-Pyrroline-5-carboxylate => L-Proline. L-Proline + NADP+ <=> (S)-1-Pyrroline-5-carboxylate + NADPH + H+ (R01251, EC 1.5.1.2). Catalysed by pyrroline-5-carboxylate reductase: CUV01_08685, CUV01_11390.

## Reaction sequence 11
(1) Carbamoyl phosphate + L-Ornithine => L-Citrulline. Carbamoyl phosphate + L-Ornithine <=> Orthophosphate + L-Citrulline (R01398, EC 2.1.3.3). Catalysed by ornithine carbamoyltransferase: argF (CUV01_02865).
(2) L-Citrulline + L-Aspartate => N-(L-Arginino)succinate. ATP + L-Citrulline + L-Aspartate <=> AMP + Diphosphate + N-(L-Arginino)succinate (R01954, EC 6.3.4.5). Catalysed by argininosuccinate synthase: CUV01_03765.
(3) N-(L-Arginino)succinate => L-Arginine + Fumarate. N-(L-Arginino)succinate <=> Fumarate + L-Arginine (R01086, EC 4.3.2.1). Catalysed by argininosuccinate lyase: argH (CUV01_09420).

## Reaction sequence 12
(1) L-Serine => O-Acetyl-L-serine. L-Serine + Acetyl-CoA <=> O-Acetyl-L-serine + CoA (R00586, EC 2.3.1.30). Catalysed by serine O-acetyltransferase: cysE (CUV01_12885), CUV01_17190.
(2) O-Acetyl-L-serine + Hydrogen sulfide => L-Cysteine. O-Acetyl-L-serine + Hydrogen sulfide <=> L-Cysteine + Acetate (R00897, EC 2.5.1.47). Catalysed by cysteine synthase: CUV01_17930.

## Reaction sequence 13 (genes listed for only part of it)
(1) L-Aspartate => 4-Phospho-L-aspartate. Reaction R00480 (CUV01_03430, CUV01_03835), as in step 1 of reaction sequence 2.
(2) 4-Phospho-L-aspartate => L-Aspartate 4-semialdehyde. Reaction R02291 (asd, CUV01_07280), as in step 2 of reaction sequence 2.
(3) L-Aspartate 4-semialdehyde => L-Homoserine. L-Homoserine + NAD+ <=> L-Aspartate 4-semialdehyde + NADH + H+ (R01773, EC 1.1.1.3). Catalysed by homoserine dehydrogenase: CUV01_01365. Alternatively: L-Homoserine + NADP+ <=> L-Aspartate 4-semialdehyde + NADPH + H+ (R01775, EC 1.1.1.3). Catalysed by homoserine dehydrogenase: CUV01_01365.
(4) L-Homoserine => O-Succinyl-L-homoserine. Succinyl-CoA + L-Homoserine <=> CoA + O-Succinyl-L-homoserine (R01777, EC 2.3.1.46). Catalysed by homoserine O-acetyltransferase/O-succinyltransferase: CUV01_18390; homoserine O-succinyltransferase/O-acetyltransferase: CUV01_17420.
(5) O-Succinyl-L-homoserine => L-Cystathionine. Reaction R03260. No gene is listed for this step.
(6) From the product of step 3: L-Homoserine => O-Phospho-L-homoserine. Reaction R01771. No gene is listed for this step.
(7) O-Phospho-L-homoserine => L-Cystathionine. Reaction R13363. No gene is listed for this step.
(8) L-Cystathionine => L-Homocysteine. L-Cystathionine + H2O <=> L-Homocysteine + Ammonia + Pyruvate (R01286, EC 4.4.1.13). Catalysed by cysteine-S-conjugate beta-lyase: CUV01_05385.
(9) L-Homocysteine => L-Methionine. 5-Methyltetrahydrofolate + L-Homocysteine <=> Tetrahydrofolate + L-Methionine (R00946, EC 2.1.1.13). Catalysed by 5-methyltetrahydrofolate--homocysteine methyltransferase: CUV01_00145, CUV01_01070, CUV01_14280, CUV01_14285. Alternatively: 5-Methyltetrahydropteroyltri-L-glutamate + L-Homocysteine <=> Tetrahydropteroyltri-L-glutamate + L-Methionine (R04405, EC 2.1.1.14). Catalysed by 5-methyltetrahydropteroyltriglutamate--homocysteine methyltransferase: CUV01_13395.

## Reaction sequence 14 (genes listed for only part of it)
(1) 5-Phospho-alpha-D-ribose 1-diphosphate => 1-(5-Phospho-D-ribosyl)-ATP. 1-(5-Phospho-D-ribosyl)-ATP + Diphosphate <=> ATP + 5-Phospho-alpha-D-ribose 1-diphosphate (R01071, EC 2.4.2.17). Catalysed by ATP phosphoribosyltransferase: CUV01_00945; ATP phosphoribosyltransferase regulatory subunit: CUV01_00940.
(2) 1-(5-Phospho-D-ribosyl)-ATP => Phosphoribosyl-AMP. 1-(5-Phospho-D-ribosyl)-ATP + H2O <=> Phosphoribosyl-AMP + Diphosphate (R04035, EC 3.6.1.31). Catalysed by phosphoribosyl-ATP pyrophosphohydrolase: CUV01_15620.
(3) Phosphoribosyl-AMP => 5-(5-Phospho-D-ribosylaminoformimino)-1-(5-phosphoribosyl)-imidazole-4-carboxamide. Phosphoribosyl-AMP + H2O <=> 5-(5-Phospho-D-ribosylaminoformimino)-1-(5-phosphoribosyl)-imidazole-4-carboxamide (R04037, EC 3.5.4.19). Catalysed by phosphoribosyl-AMP cyclohydrolase: CUV01_16255.
(4) 5-(5-Phospho-D-ribosylaminoformimino)-1-(5-phosphoribosyl)-imidazole-4-carboxamide <=> N-(5'-Phospho-D-1'-ribulosylformimino)-5-amino-1-(5''-phospho-D-ribosyl)-4-imidazolecarboxamide (R04640, EC 5.3.1.16). Catalysed by phosphoribosylformimino-5-aminoimidazole carboxamide ribotide isomerase: CUV01_15640.
(5) N-(5'-Phospho-D-1'-ribulosylformimino)-5-amino-1-(5''-phospho-D-ribosyl)-4-imidazolecarboxamide => D-erythro-1-(Imidazol-4-yl)glycerol 3-phosphate. N-(5'-Phospho-D-1'-ribulosylformimino)-5-amino-1-(5''-phospho-D-ribosyl)-4-imidazolecarboxamide + L-Glutamine <=> D-erythro-1-(Imidazol-4-yl)glycerol 3-phosphate + 1-(5'-Phosphoribosyl)-5-amino-4-imidazolecarboxamide + L-Glutamate (R04558, EC 4.3.2.10). Catalysed by imidazole glycerol-phosphate synthase subunit HisF: CUV01_15625; imidazole glycerol-phosphate synthase subunit HisH: CUV01_14155.
(6) D-erythro-1-(Imidazol-4-yl)glycerol 3-phosphate => 3-(Imidazol-4-yl)-2-oxopropyl phosphate. D-erythro-1-(Imidazol-4-yl)glycerol 3-phosphate <=> 3-(Imidazol-4-yl)-2-oxopropyl phosphate + H2O (R03457, EC 4.2.1.19). Catalysed by imidazoleglycerol-phosphate dehydratase: CUV01_14160.
(7) 3-(Imidazol-4-yl)-2-oxopropyl phosphate => L-Histidinol phosphate. L-Histidinol phosphate + 2-Oxoglutarate <=> 3-(Imidazol-4-yl)-2-oxopropyl phosphate + L-Glutamate (R03243, EC 2.6.1.9). Catalysed by histidinol-phosphate aminotransferase: CUV01_15235, CUV01_17325.
(8) L-Histidinol phosphate => L-Histidinol. Reaction R03013. No gene is listed for this step.
(9) L-Histidinol => L-Histidinal. L-Histidinol + NAD+ <=> L-Histidinal + NADH + H+ (R03012, EC 1.1.1.23). Catalysed by histidinol dehydrogenase: hisD (CUV01_14315).
(10) L-Histidinal => L-Histidine. L-Histidinal + H2O + NAD+ <=> L-Histidine + NADH + H+ (R01163, EC 1.1.1.23). Catalysed by histidinol dehydrogenase: hisD.

## Reaction sequence 15
(1) Chorismate <=> Prephenate (R01715, EC 5.4.99.5). Catalysed by chorismate mutase: CUV01_03035.
(2) Prephenate => Phenylpyruvate. Prephenate <=> Phenylpyruvate + H2O + CO2 (R01373, EC 4.2.1.51). Catalysed by prephenate dehydratase: CUV01_14365.
(3) Phenylpyruvate => L-Phenylalanine. L-Phenylalanine + 2-Oxoglutarate <=> Phenylpyruvate + L-Glutamate (R00694, EC 2.6.1.1, 2.6.1.9). Catalysed by aspartate aminotransferase: CUV01_13855; aspartate aminotransferase: CUV01_08480; histidinol-phosphate aminotransferase: CUV01_15235, CUV01_17325.

## Reaction sequence 16 (genes listed for only part of it)
(1) Pyruvate => (R)-2-Methylmalate. Reaction R07399. No gene is listed for this step.
(2) (R)-2-Methylmalate => 2-Methylmaleate. (R)-2-Methylmalate <=> 2-Methylmaleate + H2O (R03896, EC 4.2.1.35). Catalysed by 3-isopropylmalate/(R)-2-methylmalate dehydratase large subunit: leuC (CUV01_10590); 3-isopropylmalate/(R)-2-methylmalate dehydratase small subunit: leuD (CUV01_10580).
(3) 2-Methylmaleate => D-erythro-3-Methylmalate. 2-Methylmaleate + H2O <=> D-erythro-3-Methylmalate (R03898, EC 4.2.1.35). Catalysed by 3-isopropylmalate/(R)-2-methylmalate dehydratase large subunit: leuC; 3-isopropylmalate/(R)-2-methylmalate dehydratase small subunit: leuD.
(4) D-erythro-3-Methylmalate => 2-Oxobutanoate. 2-Oxobutanoate + CO2 + NADH + H+ <=> D-erythro-3-Methylmalate + NAD+ (R00994, EC 1.1.1.85). Catalysed by 3-isopropylmalate dehydrogenase: leuB (CUV01_07360).

## Further reactions
- L-Threonine => 2-Oxobutanoate. L-Threonine <=> 2-Oxobutanoate + Ammonia (R00996, EC 4.3.1.19). Catalysed by threonine dehydratase: CUV01_01775, CUV01_02770, CUV01_03770, CUV01_11720.
- L-Methionine => S-Adenosyl-L-methionine. Orthophosphate + Diphosphate + S-Adenosyl-L-methionine <=> ATP + L-Methionine + H2O (R00177, EC 2.5.1.6). Catalysed by S-adenosylmethionine synthetase: CUV01_17875.
- S-Adenosyl-L-homocysteine => S-Ribosyl-L-homocysteine. S-Adenosyl-L-homocysteine + H2O <=> S-Ribosyl-L-homocysteine + Adenine (R00194, EC 3.2.2.9). Catalysed by adenosylhomocysteine nucleosidase: CUV01_10935.
- L-Arginine => L-Ornithine + Urea. L-Arginine + H2O <=> L-Ornithine + Urea (R00551, EC 3.5.3.1). Catalysed by arginase: rocF (CUV01_10950).
- O-Phospho-L-homoserine => L-Threonine. O-Phospho-L-homoserine + H2O <=> L-Threonine + Orthophosphate (R01466, EC 4.2.3.1). Catalysed by threonine synthase: CUV01_03155.
- D-Fructose 6-phosphate <=> D-Fructose 1,6-bisphosphate. ATP + D-Fructose 6-phosphate <=> ADP + D-Fructose 1,6-bisphosphate (R00756, EC 2.7.1.11). Catalysed by 6-phosphofructokinase 2: CUV01_05525.
- D-Fructose 1,6-bisphosphate <=> D-Glyceraldehyde 3-phosphate. D-Fructose 1,6-bisphosphate <=> Glycerone phosphate + D-Glyceraldehyde 3-phosphate (R01068, EC 4.1.2.13). Catalysed by fructose-bisphosphate aldolase, class I: CUV01_17810.
- Prephenate => 3-(4-Hydroxyphenyl)pyruvate. Prephenate + NAD+ <=> 3-(4-Hydroxyphenyl)pyruvate + CO2 + NADH + H+ (R01728, EC 1.3.1.12). Catalysed by cyclohexadieny/prephenate dehydrogenase: CUV01_17330.
- 3-(4-Hydroxyphenyl)pyruvate => L-Tyrosine. L-Tyrosine + 2-Oxoglutarate <=> 3-(4-Hydroxyphenyl)pyruvate + L-Glutamate (R00734, EC 2.6.1.1, 2.6.1.9). Catalysed by aspartate aminotransferase: CUV01_13855; aspartate aminotransferase: CUV01_08480; histidinol-phosphate aminotransferase: CUV01_15235, CUV01_17325.
- L-Arogenate => L-Tyrosine. L-Arogenate + NAD+ <=> L-Tyrosine + CO2 + NADH + H+ (R00732, EC 1.3.1.43). Catalysed by cyclohexadieny/prephenate dehydrogenase: CUV01_17330.
- L-Arogenate => L-Phenylalanine. L-Arogenate <=> L-Phenylalanine + H2O + CO2 (R00691, EC 4.2.1.51). Catalysed by prephenate dehydratase: CUV01_14365.
- D-Ribose 5-phosphate => 5-Phospho-alpha-D-ribose 1-diphosphate. ATP + D-Ribose 5-phosphate <=> AMP + 5-Phospho-alpha-D-ribose 1-diphosphate (R01049, EC 2.7.6.1). Catalysed by ribose-phosphate pyrophosphokinase: CUV01_17260.
- N6-(L-1,3-Dicarboxypropyl)-L-lysine => L-Lysine. N6-(L-1,3-Dicarboxypropyl)-L-lysine + NAD+ + H2O <=> L-Lysine + 2-Oxoglutarate + NADH + H+ (R00715, EC 1.5.1.7). Catalysed by saccharopine dehydrogenase (NAD+, L-lysine forming): CUV01_08965.
- L-Aspartate 4-semialdehyde => L-2,4-Diaminobutanoate. L-Glutamate + L-Aspartate 4-semialdehyde <=> 2-Oxoglutarate + L-2,4-Diaminobutanoate (R06977, EC 2.6.1.76). Catalysed by diaminobutyrate-2-oxoglutarate transaminase: ectB (CUV01_03845).
- Pyruvate => Oxaloacetate. ATP + Pyruvate + HCO3- <=> ADP + Orthophosphate + Oxaloacetate (R00344, EC 6.4.1.1). Catalysed by pyruvate carboxylase: CUV01_18135.
- 3-Methyl-2-oxobutanoic acid => alpha-Isopropylmalate. alpha-Isopropylmalate + CoA <=> Acetyl-CoA + 3-Methyl-2-oxobutanoic acid + H2O (R01213, EC 2.3.3.13). Catalysed by 2-isopropylmalate synthase: CUV01_14525, CUV01_17070.
- alpha-Isopropylmalate => (2R,3S)-3-Isopropylmalate. (2R,3S)-3-Isopropylmalate <=> alpha-Isopropylmalate (R10170, EC 4.2.1.33). Catalysed by 3-isopropylmalate/(R)-2-methylmalate dehydratase large subunit: leuC; 3-isopropylmalate/(R)-2-methylmalate dehydratase small subunit: leuD.
- (2R,3S)-3-Isopropylmalate => 4-Methyl-2-oxopentanoate. (2R,3S)-3-Isopropylmalate + NAD+ <=> 4-Methyl-2-oxopentanoate + CO2 + NADH + H+ (R10052, EC 1.1.1.85). Catalysed by 3-isopropylmalate dehydrogenase: leuB.
- L-Aspartate <=> Oxaloacetate. L-Aspartate + 2-Oxoglutarate <=> Oxaloacetate + L-Glutamate (R00355, EC 2.6.1.1). Catalysed by aspartate aminotransferase: CUV01_13855; aspartate aminotransferase: CUV01_08480.
- L-Glutamate => L-Glutamine. ATP + L-Glutamate + Ammonia <=> ADP + Orthophosphate + L-Glutamine (R00253, EC 6.3.1.2). Catalysed by glutamine synthetase: CUV01_11600, glnA (CUV01_11915), CUV01_12355, CUV01_12540.
- L-Glutamine => L-Glutamate. 2 L-Glutamate + NADP+ <=> L-Glutamine + 2-Oxoglutarate + NADPH + H+ (R00114, EC 1.4.1.13). Catalysed by glutamate synthase (NADPH) large chain: CUV01_04685; glutamate synthase (NADPH) small chain: CUV01_04700.
- L-Threonine <=> Glycine. L-Threonine <=> Glycine + Acetaldehyde (R00751, EC 4.1.2.48). Catalysed by threonine aldolase: CUV01_15105.
- Glycine <=> L-Serine. 5,10-Methylenetetrahydrofolate + Glycine + H2O <=> Tetrahydrofolate + L-Serine (R00945, EC 2.1.2.1). Catalysed by glycine hydroxymethyltransferase: glyA (CUV01_13230), glyA (CUV01_14820).
- L-Serine => Pyruvate. L-Serine <=> Pyruvate + Ammonia (R00220, EC 4.3.1.17, 4.3.1.19). Catalysed by L-serine dehydratase: CUV01_11100, CUV01_13235; threonine dehydratase: CUV01_01775, CUV01_02770, CUV01_03770, CUV01_11720.
- L-Ornithine => L-Proline. L-Ornithine <=> L-Proline + Ammonia (R00671, EC 4.3.1.12). Catalysed by ornithine cyclodeaminase: CUV01_00650.
- (S)-1-Pyrroline-5-carboxylate => L-Proline. L-Proline + NAD+ <=> (S)-1-Pyrroline-5-carboxylate + NADH + H+ (R01248, EC 1.5.1.2). Catalysed by pyrroline-5-carboxylate reductase: CUV01_08685, CUV01_11390.
- O-Phospho-L-serine => L-Cysteine. O-Phospho-L-serine + Hydrogen sulfide <=> L-Cysteine + Orthophosphate (R07274, EC 2.5.1.47). Catalysed by cysteine synthase: CUV01_17930.
- L-Phenylalanine => L-Tyrosine. Tetrahydrobiopterin + L-Phenylalanine + Oxygen <=> Dihydrobiopterin + L-Tyrosine + H2O (R01795, EC 1.14.16.1). Catalysed by phenylalanine-4-hydroxylase: phhA (CUV01_10040).
- L-Histidinol => L-Histidine. L-Histidinol + 2 NAD+ + H2O <=> L-Histidine + 2 NADH + 2 H+ (R01158, EC 1.1.1.23). Catalysed by histidinol dehydrogenase: hisD.
- L-Leucine <=> 4-Methyl-2-oxopentanoate. L-Leucine + 2-Oxoglutarate <=> 4-Methyl-2-oxopentanoate + L-Glutamate (R01090, EC 2.6.1.42). Catalysed by branched-chain amino acid aminotransferase: CUV01_03240, CUV01_04770.

Name of this pathway: Biosynthesis of amino acids - Paracoccus tegillarcae
KEGG pathway paro01230
Class: Pathway map

## Modules complete in this genome
- Valine/isoleucine biosynthesis, pyruvate => valine / 2-oxobutanoate => isoleucine (M00019)
- Serine biosynthesis, glycerate-3P => serine (M00020)
- Cysteine biosynthesis, serine => cysteine (M00021)
- Shikimate pathway, phosphoenolpyruvate + erythrose-4P => chorismate (M00022)
- Tryptophan biosynthesis, chorismate => tryptophan (M00023)
- Ornithine biosynthesis, glutamate => ornithine (M00028)
- Ectoine biosynthesis, aspartate => ectoine (M00033)
- Citrate cycle, first carbon oxidation, oxaloacetate => 2-oxoglutarate (M00010)
- Glycolysis, core module involving three-carbon compounds (M00002)
- PRPP biosynthesis, ribose-5P => PRPP (M00005)
- Pentose phosphate pathway, non-oxidative phase, fructose-6P => ribose-5P (M00007)
- Proline biosynthesis, glutamate => proline (M00015)
- Lysine biosynthesis, succinyl-DAP pathway, aspartate => lysine (M00016)
- Isoleucine biosynthesis, threonine => 2-oxobutanoate => isoleucine (M00570)
- Leucine biosynthesis, 2-oxoisovalerate => 2-oxoisocaproate (M00432)
- Arginine biosynthesis, ornithine => arginine (M00844)
